One subsystem of Path2Models BMID000000141847, a genome-scale metabolic model of Listeria monocytogenes serotype 4b (strain CLIP80459): 14 reactions and 15 genes.
The model assigns no subsystems; reactions are grouped by the KEGG pathway of their KEGG reaction, so a group may be only a fragment of its pathway. Arrows are two-way because the pipeline did not curate directions.

reaction | equation | compartment | EC | gene rule | PMID
4-(2-carboxyphenyl)-4-oxobutanoyl-CoA dehydratase (cyclizing) | H2O + 1,4-dihydroxy-2-naphthoyl-CoA(4-) <-> H(+) + 4-(2'-carboxyphenyl)-4-oxobutyryl-CoA | intracellular | 4.1.3.36 | Lm4b_01686 or MetaCyc_GJF9_2493_MONOMER | -
O-Succinylbenzoate:CoA ligase (AMP-forming) | diphosphate(3-) + AMP + 4-(2'-carboxyphenyl)-4-oxobutyryl-CoA <-> CoA + 2-succinatobenzoate + ATP | intracellular | 6.2.1.26 | Lm4b_01685 or MetaCyc_GJF9_2491_MONOMER | -
(1R,6R)-6-hydroxy-2-succinylcyclohexa-2,4-diene-1-carboxylate hydrolyase (2-succinylbenzoate-forming) | 2-succinatobenzoate + H2O <-> (1R,6R)-2-(3-carboxylatopropanoyl)-6-hydroxycyclohexa-2,4-diene-1-carboxylate | intracellular | 4.2.1.113 | Lm4b_02489 or MetaCyc_GJF9_2495_MONOMER | -
2-succinyl-6-hydroxy-2,4-cyclohexadiene-1-carboxylate synthase | (1R,6R)-2-(3-carboxylatopropanoyl)-6-hydroxycyclohexa-2,4-diene-1-carboxylate + pyruvate <-> 2-succinyl-5-enolpyruvyl-6-hydroxy-3-cyclohexene-1-carboxylate | intracellular | 4.2.99.20 | Lm4b_01687 or MetaCyc_GJF9_2494_MONOMER | -
2-succinyl-5-enolpyruvyl-6-hydroxy-3-cyclohexene-1-carboxylate synthase | H(+) + 2-oxoglutarate + isochorismate(2-) <-> CO(2) + 2-succinyl-5-enolpyruvyl-6-hydroxy-3-cyclohexene-1-carboxylate | intracellular | 2.2.1.9 | Lm4b_01688 or MetaCyc_GJF9_2495_MONOMER | -
all-trans-polyprenyl diphosphate:1,4-dihydroxy-2-naphthoate polyprenyltransferase | 1,4-dihydroxy-2-naphthoate + all-trans-Octaprenyl diphosphate <-> diphosphate(3-) + CO(2) + 2-Demethylmenaquinone | intracellular | 2.5.1.74 | Lm4b_01690 | -
S-adenosyl-L-methione:demethylmenaquinone methyltransferase | H(+) + S-adenosyl-L-homocysteine + Menaquinone <-> S-adenosyl-L-methionine + 2-Demethylmenaquinone | intracellular | 2.1.1.163 | Lm4b_01948 | -
R06859 | H(+) + Phylloquinone + S-adenosyl-L-homocysteine <-> S-adenosyl-L-methionine + demethylphylloquinone | intracellular | 2.1.1.163 | Lm4b_01948 | -
R06858 | 1,4-dihydroxy-2-naphthoate + Phytyl diphosphate <-> diphosphate(3-) + CO(2) + demethylphylloquinone | intracellular | 2.5.1.- | Lm4b_01690 | -
R08774 | S-adenosyl-L-homocysteine + 2-Polyprenyl-3-methyl-6-methoxy-1,4-benzoquinone <-> S-adenosyl-L-methionine + 2-Polyprenyl-6-methoxy-1,4-benzoquinone | intracellular | 2.1.1.201 | Lm4b_01948 | -
methyltransferase | H(+) + S-adenosyl-L-homocysteine + 2-Octaprenyl-3-methyl-6-methoxy-1,4-benzoquinone <-> S-adenosyl-L-methionine + 6-methoxy-2-octaprenyl-1,4-benzoquinone | intracellular | 2.1.1.163, 2.1.1.201 | Lm4b_01948 | -
chorismate hydroxymutase | chorismate(2-) <-> isochorismate(2-) | intracellular | 5.4.4.2, 5.4.99.6 | Lm4b_01689 or MetaCyc_GJF9_2496_MONOMER | -
L-tyrosine:2-oxoglutarate aminotransferase | 2-oxoglutarate + L-tyrosine zwitterion <-> 3-(4-hydroxyphenyl)pyruvate + L-glutamate | intracellular | 2.6.1.1, 2.6.1.5, 2.6.1.57, 2.6.1.9 | Lm4b_01914 or Lm4b_01942 | -
1,4-dihydroxy-2-naphthoyl-CoA hydrolase | H2O + 1,4-dihydroxy-2-naphthoyl-CoA(4-) <-> H(+) + CoA + 1,4-dihydroxy-2-naphthoate | intracellular | 3.1.2.28 | - | -

Subsystem: Ubiquinone and other terpenoid-quinone biosynthesis